# Neuropathy target esterase (gene PNPLA6, UniProt Q8IY17, HMDBP10677, locus 19p13.2); also called Patatin-like phospholipase domain-containing protein 6 (part 8 of 10)

Organism: Homo sapiens

## Associated metabolites
PC(22:5(7Z,10Z,13Z,16Z,19Z)/20:4(6E,8Z,11Z,13E)-2OH(5S,15S)); PC(22:5(7Z,10Z,13Z,16Z,19Z)/20:4(6E,8Z,11Z,14Z)+=O(5)); PC(22:5(7Z,10Z,13Z,16Z,19Z)/20:4(6E,8Z,11Z,14Z)-OH(5S)); PC(22:5(7Z,10Z,13Z,16Z,19Z)/20:4(6Z,8E,10E,14Z)-2OH(5S,12R)); PC(22:5(7Z,10Z,13Z,16Z,19Z)/20:4(7E,9E,11Z,13E)-3OH(5S,6R,15S)); PC(22:5(7Z,10Z,13Z,16Z,19Z)/20:4(8Z,11Z,14Z,17Z)-2OH(5S,6R)); PC(22:5(7Z,10Z,13Z,16Z,19Z)/20:5(5Z,8Z,10E,14Z,17Z)-OH(12)); PC(22:5(7Z,10Z,13Z,16Z,19Z)/20:5(5Z,8Z,11Z,14Z,16E)-OH(18)); PC(22:5(7Z,10Z,13Z,16Z,19Z)/20:5(5Z,8Z,11Z,14Z,16E)-OH(18R)); PC(22:5(7Z,10Z,13Z,16Z,19Z)/20:5(6E,8Z,11Z,14Z,17Z)-OH(5)); PC(22:5(7Z,10Z,13Z,16Z,19Z)/20:5(7Z,9Z,11E,13E,17Z)-3OH(5,6,15)); PC(22:5(7Z,10Z,13Z,16Z,19Z)/22:5(4Z,7Z,10Z,13Z,19Z)-O(16,17)); PC(22:5(7Z,10Z,13Z,16Z,19Z)/22:6(4Z,7Z,10Z,12E,16Z,19Z)-OH(14)); PC(22:5(7Z,10Z,13Z,16Z,19Z)/22:6(4Z,7Z,10Z,13E,15E,19Z)-OH(17)); PC(22:5(7Z,10Z,13Z,16Z,19Z)/22:6(4Z,7Z,11E,13Z,15E,19Z)-2OH(10S,17)); PC(22:5(7Z,10Z,13Z,16Z,19Z)/22:6(4Z,8Z,10Z,13Z,16Z,19Z)-OH(7)); PC(22:5(7Z,10Z,13Z,16Z,19Z)/22:6(5Z,7Z,10Z,13Z,16Z,19Z)-OH(4)); PC(22:5(7Z,10Z,13Z,16Z,19Z)/22:6(5Z,8E,10Z,13Z,15E,19Z)-2OH(7S, 17S)); PC(22:5(7Z,10Z,13Z,16Z,19Z)/5-iso PGF2VI); PC(22:5(7Z,10Z,13Z,16Z,19Z)/6 keto-PGF1alpha); PC(22:5(7Z,10Z,13Z,16Z,19Z)/LTE4); PC(22:5(7Z,10Z,13Z,16Z,19Z)/PGD1); PC(22:5(7Z,10Z,13Z,16Z,19Z)/PGD2); PC(22:5(7Z,10Z,13Z,16Z,19Z)/PGE1); PC(22:5(7Z,10Z,13Z,16Z,19Z)/PGE2); PC(22:5(7Z,10Z,13Z,16Z,19Z)/PGF1alpha); PC(22:5(7Z,10Z,13Z,16Z,19Z)/PGF2alpha); PC(22:5(7Z,10Z,13Z,16Z,19Z)/PGJ2); PC(22:5(7Z,10Z,13Z,16Z,19Z)/TXB2); PC(22:6(4Z,7Z,10Z,12E,16Z,19Z)-OH(14)/14:0); PC(22:6(4Z,7Z,10Z,12E,16Z,19Z)-OH(14)/14:1(9Z)); PC(22:6(4Z,7Z,10Z,12E,16Z,19Z)-OH(14)/15:0); PC(22:6(4Z,7Z,10Z,12E,16Z,19Z)-OH(14)/16:0); PC(22:6(4Z,7Z,10Z,12E,16Z,19Z)-OH(14)/16:1(9Z)); PC(22:6(4Z,7Z,10Z,12E,16Z,19Z)-OH(14)/17:0); PC(22:6(4Z,7Z,10Z,12E,16Z,19Z)-OH(14)/18:0); PC(22:6(4Z,7Z,10Z,12E,16Z,19Z)-OH(14)/18:1(11Z)); PC(22:6(4Z,7Z,10Z,12E,16Z,19Z)-OH(14)/18:1(9Z)); PC(22:6(4Z,7Z,10Z,12E,16Z,19Z)-OH(14)/18:2(9Z,12Z)); PC(22:6(4Z,7Z,10Z,12E,16Z,19Z)-OH(14)/18:3(6Z,9Z,12Z)); PC(22:6(4Z,7Z,10Z,12E,16Z,19Z)-OH(14)/18:3(9Z,12Z,15Z)); PC(22:6(4Z,7Z,10Z,12E,16Z,19Z)-OH(14)/18:4(6Z,9Z,12Z,15Z)); PC(22:6(4Z,7Z,10Z,12E,16Z,19Z)-OH(14)/20:0); PC(22:6(4Z,7Z,10Z,12E,16Z,19Z)-OH(14)/20:1(11Z)); PC(22:6(4Z,7Z,10Z,12E,16Z,19Z)-OH(14)/20:2(11Z,14Z)); PC(22:6(4Z,7Z,10Z,12E,16Z,19Z)-OH(14)/20:3(5Z,8Z,11Z)); PC(22:6(4Z,7Z,10Z,12E,16Z,19Z)-OH(14)/20:3(8Z,11Z,14Z)); PC(22:6(4Z,7Z,10Z,12E,16Z,19Z)-OH(14)/20:4(5Z,8Z,11Z,14Z)); PC(22:6(4Z,7Z,10Z,12E,16Z,19Z)-OH(14)/20:4(8Z,11Z,14Z,17Z)); PC(22:6(4Z,7Z,10Z,12E,16Z,19Z)-OH(14)/20:5(5Z,8Z,11Z,14Z,17Z)); PC(22:6(4Z,7Z,10Z,12E,16Z,19Z)-OH(14)/22:0); PC(22:6(4Z,7Z,10Z,12E,16Z,19Z)-OH(14)/22:1(13Z)); PC(22:6(4Z,7Z,10Z,12E,16Z,19Z)-OH(14)/22:2(13Z,16Z)); PC(22:6(4Z,7Z,10Z,12E,16Z,19Z)-OH(14)/22:3(10Z,13Z,16Z)); PC(22:6(4Z,7Z,10Z,12E,16Z,19Z)-OH(14)/22:4(7Z,10Z,13Z,16Z)); PC(22:6(4Z,7Z,10Z,12E,16Z,19Z)-OH(14)/22:5(4Z,7Z,10Z,13Z,16Z)); PC(22:6(4Z,7Z,10Z,12E,16Z,19Z)-OH(14)/22:5(7Z,10Z,13Z,16Z,19Z)); PC(22:6(4Z,7Z,10Z,12E,16Z,19Z)-OH(14)/22:6(4Z,7Z,10Z,13Z,16Z,19Z)); PC(22:6(4Z,7Z,10Z,12E,16Z,19Z)-OH(14)/24:0); PC(22:6(4Z,7Z,10Z,12E,16Z,19Z)-OH(14)/24:1(15Z)); PC(22:6(4Z,7Z,10Z,12E,16Z,19Z)-OH(14)/2:0); PC(22:6(4Z,7Z,10Z,12E,16Z,19Z)-OH(14)/DiMe(11,3)); PC(22:6(4Z,7Z,10Z,12E,16Z,19Z)-OH(14)/DiMe(13,5)); PC(22:6(4Z,7Z,10Z,12E,16Z,19Z)-OH(14)/DiMe(9,3)); PC(22:6(4Z,7Z,10Z,12E,16Z,19Z)-OH(14)/DiMe(9,5)); PC(22:6(4Z,7Z,10Z,12E,16Z,19Z)-OH(14)/P-16:0); PC(22:6(4Z,7Z,10Z,12E,16Z,19Z)-OH(14)/P-18:0); PC(22:6(4Z,7Z,10Z,12E,16Z,19Z)-OH(14)/P-18:1(11Z)); PC(22:6(4Z,7Z,10Z,12E,16Z,19Z)-OH(14)/P-18:1(9Z)); PC(22:6(4Z,7Z,10Z,13E,15E,19Z)-OH(17)/14:0); PC(22:6(4Z,7Z,10Z,13E,15E,19Z)-OH(17)/14:1(9Z)); PC(22:6(4Z,7Z,10Z,13E,15E,19Z)-OH(17)/15:0); PC(22:6(4Z,7Z,10Z,13E,15E,19Z)-OH(17)/16:0); PC(22:6(4Z,7Z,10Z,13E,15E,19Z)-OH(17)/16:1(9Z)); PC(22:6(4Z,7Z,10Z,13E,15E,19Z)-OH(17)/17:0); PC(22:6(4Z,7Z,10Z,13E,15E,19Z)-OH(17)/18:0); PC(22:6(4Z,7Z,10Z,13E,15E,19Z)-OH(17)/18:1(11Z)); PC(22:6(4Z,7Z,10Z,13E,15E,19Z)-OH(17)/18:1(9Z)); PC(22:6(4Z,7Z,10Z,13E,15E,19Z)-OH(17)/18:2(9Z,12Z)); PC(22:6(4Z,7Z,10Z,13E,15E,19Z)-OH(17)/18:3(6Z,9Z,12Z)); PC(22:6(4Z,7Z,10Z,13E,15E,19Z)-OH(17)/18:3(9Z,12Z,15Z)); PC(22:6(4Z,7Z,10Z,13E,15E,19Z)-OH(17)/18:4(6Z,9Z,12Z,15Z)); PC(22:6(4Z,7Z,10Z,13E,15E,19Z)-OH(17)/20:0); PC(22:6(4Z,7Z,10Z,13E,15E,19Z)-OH(17)/20:1(11Z)); PC(22:6(4Z,7Z,10Z,13E,15E,19Z)-OH(17)/20:2(11Z,14Z)); PC(22:6(4Z,7Z,10Z,13E,15E,19Z)-OH(17)/20:3(5Z,8Z,11Z)); PC(22:6(4Z,7Z,10Z,13E,15E,19Z)-OH(17)/20:3(8Z,11Z,14Z)); PC(22:6(4Z,7Z,10Z,13E,15E,19Z)-OH(17)/20:4(5Z,8Z,11Z,14Z)); PC(22:6(4Z,7Z,10Z,13E,15E,19Z)-OH(17)/20:4(8Z,11Z,14Z,17Z)); PC(22:6(4Z,7Z,10Z,13E,15E,19Z)-OH(17)/20:5(5Z,8Z,11Z,14Z,17Z)); PC(22:6(4Z,7Z,10Z,13E,15E,19Z)-OH(17)/22:0); PC(22:6(4Z,7Z,10Z,13E,15E,19Z)-OH(17)/22:1(13Z)); PC(22:6(4Z,7Z,10Z,13E,15E,19Z)-OH(17)/22:2(13Z,16Z)); PC(22:6(4Z,7Z,10Z,13E,15E,19Z)-OH(17)/22:3(10Z,13Z,16Z)); PC(22:6(4Z,7Z,10Z,13E,15E,19Z)-OH(17)/22:4(7Z,10Z,13Z,16Z)); PC(22:6(4Z,7Z,10Z,13E,15E,19Z)-OH(17)/22:5(4Z,7Z,10Z,13Z,16Z)); PC(22:6(4Z,7Z,10Z,13E,15E,19Z)-OH(17)/22:5(7Z,10Z,13Z,16Z,19Z)); PC(22:6(4Z,7Z,10Z,13E,15E,19Z)-OH(17)/22:6(4Z,7Z,10Z,13Z,16Z,19Z)); PC(22:6(4Z,7Z,10Z,13E,15E,19Z)-OH(17)/24:0); PC(22:6(4Z,7Z,10Z,13E,15E,19Z)-OH(17)/24:1(15Z)); PC(22:6(4Z,7Z,10Z,13E,15E,19Z)-OH(17)/2:0); PC(22:6(4Z,7Z,10Z,13E,15E,19Z)-OH(17)/DiMe(11,3)); PC(22:6(4Z,7Z,10Z,13E,15E,19Z)-OH(17)/DiMe(11,5)); PC(22:6(4Z,7Z,10Z,13E,15E,19Z)-OH(17)/DiMe(13,5)); PC(22:6(4Z,7Z,10Z,13E,15E,19Z)-OH(17)/DiMe(9,3)); PC(22:6(4Z,7Z,10Z,13E,15E,19Z)-OH(17)/DiMe(9,5)); PC(22:6(4Z,7Z,10Z,13E,15E,19Z)-OH(17)/P-16:0); PC(22:6(4Z,7Z,10Z,13E,15E,19Z)-OH(17)/P-18:0); PC(22:6(4Z,7Z,10Z,13E,15E,19Z)-OH(17)/P-18:1(11Z)); PC(22:6(4Z,7Z,10Z,13E,15E,19Z)-OH(17)/P-18:1(9Z)); PC(22:6(4Z,7Z,10Z,13Z,16Z,19Z)/18:1(12Z)-2OH(9,10)); PC(22:6(4Z,7Z,10Z,13Z,16Z,19Z)/18:1(12Z)-O(9S,10R)); PC(22:6(4Z,7Z,10Z,13Z,16Z,19Z)/18:1(9Z)-O(12,13)); PC(22:6(4Z,7Z,10Z,13Z,16Z,19Z)/18:2(10E,12Z)+=O(9)); PC(22:6(4Z,7Z,10Z,13Z,16Z,19Z)/18:2(9Z,11E)+=O(13)); PC(22:6(4Z,7Z,10Z,13Z,16Z,19Z)/18:3(10,12,15)-OH(9)); PC(22:6(4Z,7Z,10Z,13Z,16Z,19Z)/18:3(9,11,15)-OH(13)); PC(22:6(4Z,7Z,10Z,13Z,16Z,19Z)/20:3(5Z,11Z,14Z)-O(8,9)); PC(22:6(4Z,7Z,10Z,13Z,16Z,19Z)/20:3(5Z,8Z,11Z)-O(14R,15S)); PC(22:6(4Z,7Z,10Z,13Z,16Z,19Z)/20:3(5Z,8Z,14Z)-O(11S,12R)); PC(22:6(4Z,7Z,10Z,13Z,16Z,19Z)/20:3(6,8,11)-OH(5)); PC(22:6(4Z,7Z,10Z,13Z,16Z,19Z)/20:3(8Z,11Z,14Z)-2OH(5,6)); PC(22:6(4Z,7Z,10Z,13Z,16Z,19Z)/20:3(8Z,11Z,14Z)-O(5,6)); PC(22:6(4Z,7Z,10Z,13Z,16Z,19Z)/20:4(5E,8Z,12Z,14Z)-OH(11R)); PC(22:6(4Z,7Z,10Z,13Z,16Z,19Z)/20:4(5Z,7E,11Z,14Z)-OH(9)); PC(22:6(4Z,7Z,10Z,13Z,16Z,19Z)/20:4(5Z,8Z,10E,14Z)-OH(12S)); PC(22:6(4Z,7Z,10Z,13Z,16Z,19Z)/20:4(5Z,8Z,11Z,13E)+=O(15)); PC(22:6(4Z,7Z,10Z,13Z,16Z,19Z)/20:4(5Z,8Z,11Z,13E)-OH(15S)); PC(22:6(4Z,7Z,10Z,13Z,16Z,19Z)/20:4(5Z,8Z,11Z,14Z)-OH(16R)); PC(22:6(4Z,7Z,10Z,13Z,16Z,19Z)/20:4(5Z,8Z,11Z,14Z)-OH(17)); PC(22:6(4Z,7Z,10Z,13Z,16Z,19Z)/20:4(5Z,8Z,11Z,14Z)-OH(18R)); PC(22:6(4Z,7Z,10Z,13Z,16Z,19Z)/20:4(5Z,8Z,11Z,14Z)-OH(19S)); PC(22:6(4Z,7Z,10Z,13Z,16Z,19Z)/20:4(5Z,8Z,11Z,14Z)-OH(20)); PC(22:6(4Z,7Z,10Z,13Z,16Z,19Z)/20:4(6E,8Z,11Z,13E)-2OH(5S,15S)); PC(22:6(4Z,7Z,10Z,13Z,16Z,19Z)/20:4(6E,8Z,11Z,14Z)+=O(5)); PC(22:6(4Z,7Z,10Z,13Z,16Z,19Z)/20:4(6E,8Z,11Z,14Z)-OH(5S)); PC(22:6(4Z,7Z,10Z,13Z,16Z,19Z)/20:4(6Z,8E,10E,14Z)-2OH(5S,12R)); PC(22:6(4Z,7Z,10Z,13Z,16Z,19Z)/20:4(7E,9E,11Z,13E)-3OH(5S,6R,15S)); PC(22:6(4Z,7Z,10Z,13Z,16Z,19Z)/20:4(8Z,11Z,14Z,17Z)-2OH(5S,6R)); PC(22:6(4Z,7Z,10Z,13Z,16Z,19Z)/20:5(5Z,8Z,10E,14Z,17Z)-OH(12)); PC(22:6(4Z,7Z,10Z,13Z,16Z,19Z)/20:5(5Z,8Z,11Z,14Z,16E)-OH(18)); PC(22:6(4Z,7Z,10Z,13Z,16Z,19Z)/20:5(5Z,8Z,11Z,14Z,16E)-OH(18R)); PC(22:6(4Z,7Z,10Z,13Z,16Z,19Z)/20:5(6E,8Z,11Z,14Z,17Z)-OH(5)); PC(22:6(4Z,7Z,10Z,13Z,16Z,19Z)/20:5(7Z,9Z,11E,13E,17Z)-3OH(5,6,15)); PC(22:6(4Z,7Z,10Z,13Z,16Z,19Z)/22:5(4Z,7Z,10Z,13Z,19Z)-O(16,17)); PC(22:6(4Z,7Z,10Z,13Z,16Z,19Z)/22:6(4Z,7Z,10Z,12E,16Z,19Z)-OH(14)); PC(22:6(4Z,7Z,10Z,13Z,16Z,19Z)/22:6(4Z,7Z,10Z,13E,15E,19Z)-OH(17)); PC(22:6(4Z,7Z,10Z,13Z,16Z,19Z)/22:6(4Z,7Z,11E,13Z,15E,19Z)-2OH(10S,17)); PC(22:6(4Z,7Z,10Z,13Z,16Z,19Z)/22:6(4Z,8Z,10Z,13Z,16Z,19Z)-OH(7)); PC(22:6(4Z,7Z,10Z,13Z,16Z,19Z)/22:6(5Z,7Z,10Z,13Z,16Z,19Z)-OH(4)); PC(22:6(4Z,7Z,10Z,13Z,16Z,19Z)/22:6(5Z,8E,10Z,13Z,15E,19Z)-2OH(7S, 17S)); PC(22:6(4Z,7Z,10Z,13Z,16Z,19Z)/5-iso PGF2VI); PC(22:6(4Z,7Z,10Z,13Z,16Z,19Z)/6 keto-PGF1alpha); PC(22:6(4Z,7Z,10Z,13Z,16Z,19Z)/LTE4); PC(22:6(4Z,7Z,10Z,13Z,16Z,19Z)/PGD1); PC(22:6(4Z,7Z,10Z,13Z,16Z,19Z)/PGD2); PC(22:6(4Z,7Z,10Z,13Z,16Z,19Z)/PGE1); PC(22:6(4Z,7Z,10Z,13Z,16Z,19Z)/PGE2); PC(22:6(4Z,7Z,10Z,13Z,16Z,19Z)/PGF1alpha); PC(22:6(4Z,7Z,10Z,13Z,16Z,19Z)/PGF2alpha); PC(22:6(4Z,7Z,10Z,13Z,16Z,19Z)/PGJ2); PC(22:6(4Z,7Z,10Z,13Z,16Z,19Z)/TXB2); PC(22:6(4Z,7Z,11E,13Z,15E,19Z)-2OH(10S,17)/14:0); PC(22:6(4Z,7Z,11E,13Z,15E,19Z)-2OH(10S,17)/14:1(9Z)); PC(22:6(4Z,7Z,11E,13Z,15E,19Z)-2OH(10S,17)/15:0); PC(22:6(4Z,7Z,11E,13Z,15E,19Z)-2OH(10S,17)/16:0); PC(22:6(4Z,7Z,11E,13Z,15E,19Z)-2OH(10S,17)/16:1(9Z)); PC(22:6(4Z,7Z,11E,13Z,15E,19Z)-2OH(10S,17)/17:0); PC(22:6(4Z,7Z,11E,13Z,15E,19Z)-2OH(10S,17)/18:0); PC(22:6(4Z,7Z,11E,13Z,15E,19Z)-2OH(10S,17)/18:1(11Z)); PC(22:6(4Z,7Z,11E,13Z,15E,19Z)-2OH(10S,17)/18:1(9Z)); PC(22:6(4Z,7Z,11E,13Z,15E,19Z)-2OH(10S,17)/18:2(9Z,12Z)); PC(22:6(4Z,7Z,11E,13Z,15E,19Z)-2OH(10S,17)/18:3(6Z,9Z,12Z)); PC(22:6(4Z,7Z,11E,13Z,15E,19Z)-2OH(10S,17)/18:3(9Z,12Z,15Z)); PC(22:6(4Z,7Z,11E,13Z,15E,19Z)-2OH(10S,17)/18:4(6Z,9Z,12Z,15Z)); PC(22:6(4Z,7Z,11E,13Z,15E,19Z)-2OH(10S,17)/20:0); PC(22:6(4Z,7Z,11E,13Z,15E,19Z)-2OH(10S,17)/20:1(11Z)); PC(22:6(4Z,7Z,11E,13Z,15E,19Z)-2OH(10S,17)/20:2(11Z,14Z)); PC(22:6(4Z,7Z,11E,13Z,15E,19Z)-2OH(10S,17)/20:3(5Z,8Z,11Z)); PC(22:6(4Z,7Z,11E,13Z,15E,19Z)-2OH(10S,17)/20:3(8Z,11Z,14Z)); PC(22:6(4Z,7Z,11E,13Z,15E,19Z)-2OH(10S,17)/20:4(5Z,8Z,11Z,14Z)); PC(22:6(4Z,7Z,11E,13Z,15E,19Z)-2OH(10S,17)/20:4(8Z,11Z,14Z,17Z)); PC(22:6(4Z,7Z,11E,13Z,15E,19Z)-2OH(10S,17)/20:5(5Z,8Z,11Z,14Z,17Z)); PC(22:6(4Z,7Z,11E,13Z,15E,19Z)-2OH(10S,17)/22:0); PC(22:6(4Z,7Z,11E,13Z,15E,19Z)-2OH(10S,17)/22:1(13Z)); PC(22:6(4Z,7Z,11E,13Z,15E,19Z)-2OH(10S,17)/22:2(13Z,16Z)); PC(22:6(4Z,7Z,11E,13Z,15E,19Z)-2OH(10S,17)/22:3(10Z,13Z,16Z)); PC(22:6(4Z,7Z,11E,13Z,15E,19Z)-2OH(10S,17)/22:4(7Z,10Z,13Z,16Z)); PC(22:6(4Z,7Z,11E,13Z,15E,19Z)-2OH(10S,17)/22:5(4Z,7Z,10Z,13Z,16Z)); PC(22:6(4Z,7Z,11E,13Z,15E,19Z)-2OH(10S,17)/22:5(7Z,10Z,13Z,16Z,19Z)); PC(22:6(4Z,7Z,11E,13Z,15E,19Z)-2OH(10S,17)/22:6(4Z,7Z,10Z,13Z,16Z,19Z)); PC(22:6(4Z,7Z,11E,13Z,15E,19Z)-2OH(10S,17)/24:0); PC(22:6(4Z,7Z,11E,13Z,15E,19Z)-2OH(10S,17)/24:1(15Z)); PC(22:6(4Z,7Z,11E,13Z,15E,19Z)-2OH(10S,17)/2:0); PC(22:6(4Z,7Z,11E,13Z,15E,19Z)-2OH(10S,17)/DiMe(11,3)); PC(22:6(4Z,7Z,11E,13Z,15E,19Z)-2OH(10S,17)/DiMe(11,5)); PC(22:6(4Z,7Z,11E,13Z,15E,19Z)-2OH(10S,17)/DiMe(13,5)); PC(22:6(4Z,7Z,11E,13Z,15E,19Z)-2OH(10S,17)/DiMe(9,3)); PC(22:6(4Z,7Z,11E,13Z,15E,19Z)-2OH(10S,17)/DiMe(9,5)); PC(22:6(4Z,7Z,11E,13Z,15E,19Z)-2OH(10S,17)/P-16:0); PC(22:6(4Z,7Z,11E,13Z,15E,19Z)-2OH(10S,17)/P-18:0); PC(22:6(4Z,7Z,11E,13Z,15E,19Z)-2OH(10S,17)/P-18:1(11Z)); PC(22:6(4Z,7Z,11E,13Z,15E,19Z)-2OH(10S,17)/P-18:1(9Z)); PC(22:6(4Z,8Z,10Z,13Z,16Z,19Z)-OH(7)/14:0); PC(22:6(4Z,8Z,10Z,13Z,16Z,19Z)-OH(7)/14:1(9Z)); PC(22:6(4Z,8Z,10Z,13Z,16Z,19Z)-OH(7)/15:0); PC(22:6(4Z,8Z,10Z,13Z,16Z,19Z)-OH(7)/16:0); PC(22:6(4Z,8Z,10Z,13Z,16Z,19Z)-OH(7)/16:1(9Z)); PC(22:6(4Z,8Z,10Z,13Z,16Z,19Z)-OH(7)/17:0); PC(22:6(4Z,8Z,10Z,13Z,16Z,19Z)-OH(7)/18:0); PC(22:6(4Z,8Z,10Z,13Z,16Z,19Z)-OH(7)/18:1(11Z)); PC(22:6(4Z,8Z,10Z,13Z,16Z,19Z)-OH(7)/18:1(9Z)); PC(22:6(4Z,8Z,10Z,13Z,16Z,19Z)-OH(7)/18:2(9Z,12Z)); PC(22:6(4Z,8Z,10Z,13Z,16Z,19Z)-OH(7)/18:3(6Z,9Z,12Z)); PC(22:6(4Z,8Z,10Z,13Z,16Z,19Z)-OH(7)/18:3(9Z,12Z,15Z)); PC(22:6(4Z,8Z,10Z,13Z,16Z,19Z)-OH(7)/18:4(6Z,9Z,12Z,15Z)); PC(22:6(4Z,8Z,10Z,13Z,16Z,19Z)-OH(7)/20:0); PC(22:6(4Z,8Z,10Z,13Z,16Z,19Z)-OH(7)/20:1(11Z)); PC(22:6(4Z,8Z,10Z,13Z,16Z,19Z)-OH(7)/20:2(11Z,14Z)); PC(22:6(4Z,8Z,10Z,13Z,16Z,19Z)-OH(7)/20:3(5Z,8Z,11Z)); PC(22:6(4Z,8Z,10Z,13Z,16Z,19Z)-OH(7)/20:3(8Z,11Z,14Z)); PC(22:6(4Z,8Z,10Z,13Z,16Z,19Z)-OH(7)/20:4(5Z,8Z,11Z,14Z)); PC(22:6(4Z,8Z,10Z,13Z,16Z,19Z)-OH(7)/20:4(8Z,11Z,14Z,17Z)); PC(22:6(4Z,8Z,10Z,13Z,16Z,19Z)-OH(7)/20:5(5Z,8Z,11Z,14Z,17Z)); PC(22:6(4Z,8Z,10Z,13Z,16Z,19Z)-OH(7)/22:0); PC(22:6(4Z,8Z,10Z,13Z,16Z,19Z)-OH(7)/22:1(13Z)); PC(22:6(4Z,8Z,10Z,13Z,16Z,19Z)-OH(7)/22:2(13Z,16Z)); PC(22:6(4Z,8Z,10Z,13Z,16Z,19Z)-OH(7)/22:3(10Z,13Z,16Z)); PC(22:6(4Z,8Z,10Z,13Z,16Z,19Z)-OH(7)/22:4(7Z,10Z,13Z,16Z)); PC(22:6(4Z,8Z,10Z,13Z,16Z,19Z)-OH(7)/22:5(4Z,7Z,10Z,13Z,16Z)); PC(22:6(4Z,8Z,10Z,13Z,16Z,19Z)-OH(7)/22:5(7Z,10Z,13Z,16Z,19Z)); PC(22:6(4Z,8Z,10Z,13Z,16Z,19Z)-OH(7)/22:6(4Z,7Z,10Z,13Z,16Z,19Z)); PC(22:6(4Z,8Z,10Z,13Z,16Z,19Z)-OH(7)/24:0); PC(22:6(4Z,8Z,10Z,13Z,16Z,19Z)-OH(7)/24:1(15Z)); PC(22:6(4Z,8Z,10Z,13Z,16Z,19Z)-OH(7)/2:0); PC(22:6(4Z,8Z,10Z,13Z,16Z,19Z)-OH(7)/DiMe(11,3)); PC(22:6(4Z,8Z,10Z,13Z,16Z,19Z)-OH(7)/DiMe(11,5)); PC(22:6(4Z,8Z,10Z,13Z,16Z,19Z)-OH(7)/DiMe(13,5)); PC(22:6(4Z,8Z,10Z,13Z,16Z,19Z)-OH(7)/DiMe(9,3)); PC(22:6(4Z,8Z,10Z,13Z,16Z,19Z)-OH(7)/DiMe(9,5)); PC(22:6(4Z,8Z,10Z,13Z,16Z,19Z)-OH(7)/P-16:0); PC(22:6(4Z,8Z,10Z,13Z,16Z,19Z)-OH(7)/P-18:0); PC(22:6(4Z,8Z,10Z,13Z,16Z,19Z)-OH(7)/P-18:1(11Z)); PC(22:6(4Z,8Z,10Z,13Z,16Z,19Z)-OH(7)/P-18:1(9Z)); PC(22:6(5Z,7Z,10Z,13Z,16Z,19Z)-OH(4)/14:0); PC(22:6(5Z,7Z,10Z,13Z,16Z,19Z)-OH(4)/14:1(9Z)); PC(22:6(5Z,7Z,10Z,13Z,16Z,19Z)-OH(4)/15:0); PC(22:6(5Z,7Z,10Z,13Z,16Z,19Z)-OH(4)/16:0); PC(22:6(5Z,7Z,10Z,13Z,16Z,19Z)-OH(4)/16:1(9Z)); PC(22:6(5Z,7Z,10Z,13Z,16Z,19Z)-OH(4)/17:0); PC(22:6(5Z,7Z,10Z,13Z,16Z,19Z)-OH(4)/18:0); PC(22:6(5Z,7Z,10Z,13Z,16Z,19Z)-OH(4)/18:1(11Z)); PC(22:6(5Z,7Z,10Z,13Z,16Z,19Z)-OH(4)/18:1(9Z)); PC(22:6(5Z,7Z,10Z,13Z,16Z,19Z)-OH(4)/18:2(9Z,12Z)); PC(22:6(5Z,7Z,10Z,13Z,16Z,19Z)-OH(4)/18:3(6Z,9Z,12Z)); PC(22:6(5Z,7Z,10Z,13Z,16Z,19Z)-OH(4)/18:3(9Z,12Z,15Z)); PC(22:6(5Z,7Z,10Z,13Z,16Z,19Z)-OH(4)/18:4(6Z,9Z,12Z,15Z)); PC(22:6(5Z,7Z,10Z,13Z,16Z,19Z)-OH(4)/20:0); PC(22:6(5Z,7Z,10Z,13Z,16Z,19Z)-OH(4)/20:1(11Z)); PC(22:6(5Z,7Z,10Z,13Z,16Z,19Z)-OH(4)/20:2(11Z,14Z)); PC(22:6(5Z,7Z,10Z,13Z,16Z,19Z)-OH(4)/20:3(5Z,8Z,11Z)); PC(22:6(5Z,7Z,10Z,13Z,16Z,19Z)-OH(4)/20:3(8Z,11Z,14Z)); PC(22:6(5Z,7Z,10Z,13Z,16Z,19Z)-OH(4)/20:4(5Z,8Z,11Z,14Z)); PC(22:6(5Z,7Z,10Z,13Z,16Z,19Z)-OH(4)/20:4(8Z,11Z,14Z,17Z)); PC(22:6(5Z,7Z,10Z,13Z,16Z,19Z)-OH(4)/20:5(5Z,8Z,11Z,14Z,17Z)); PC(22:6(5Z,7Z,10Z,13Z,16Z,19Z)-OH(4)/22:0); PC(22:6(5Z,7Z,10Z,13Z,16Z,19Z)-OH(4)/22:1(13Z)); PC(22:6(5Z,7Z,10Z,13Z,16Z,19Z)-OH(4)/22:2(13Z,16Z)); PC(22:6(5Z,7Z,10Z,13Z,16Z,19Z)-OH(4)/22:3(10Z,13Z,16Z)); PC(22:6(5Z,7Z,10Z,13Z,16Z,19Z)-OH(4)/22:4(7Z,10Z,13Z,16Z)); PC(22:6(5Z,7Z,10Z,13Z,16Z,19Z)-OH(4)/22:5(4Z,7Z,10Z,13Z,16Z)); PC(22:6(5Z,7Z,10Z,13Z,16Z,19Z)-OH(4)/22:5(7Z,10Z,13Z,16Z,19Z)); PC(22:6(5Z,7Z,10Z,13Z,16Z,19Z)-OH(4)/22:6(4Z,7Z,10Z,13Z,16Z,19Z)); PC(22:6(5Z,7Z,10Z,13Z,16Z,19Z)-OH(4)/24:0); PC(22:6(5Z,7Z,10Z,13Z,16Z,19Z)-OH(4)/24:1(15Z)); PC(22:6(5Z,7Z,10Z,13Z,16Z,19Z)-OH(4)/2:0); PC(22:6(5Z,7Z,10Z,13Z,16Z,19Z)-OH(4)/DiMe(11,3)); PC(22:6(5Z,7Z,10Z,13Z,16Z,19Z)-OH(4)/DiMe(11,5)); PC(22:6(5Z,7Z,10Z,13Z,16Z,19Z)-OH(4)/DiMe(13,5)); PC(22:6(5Z,7Z,10Z,13Z,16Z,19Z)-OH(4)/DiMe(9,3)); PC(22:6(5Z,7Z,10Z,13Z,16Z,19Z)-OH(4)/DiMe(9,5)); PC(22:6(5Z,7Z,10Z,13Z,16Z,19Z)-OH(4)/P-16:0); PC(22:6(5Z,7Z,10Z,13Z,16Z,19Z)-OH(4)/P-18:0); PC(22:6(5Z,7Z,10Z,13Z,16Z,19Z)-OH(4)/P-18:1(11Z)); PC(22:6(5Z,7Z,10Z,13Z,16Z,19Z)-OH(4)/P-18:1(9Z)); PC(22:6(5Z,8E,10Z,13Z,15E,19Z)-2OH(7S, 17S)/14:0); PC(22:6(5Z,8E,10Z,13Z,15E,19Z)-2OH(7S, 17S)/14:1(9Z)); PC(22:6(5Z,8E,10Z,13Z,15E,19Z)-2OH(7S, 17S)/15:0); PC(22:6(5Z,8E,10Z,13Z,15E,19Z)-2OH(7S, 17S)/16:0); PC(22:6(5Z,8E,10Z,13Z,15E,19Z)-2OH(7S, 17S)/16:1(9Z)); PC(22:6(5Z,8E,10Z,13Z,15E,19Z)-2OH(7S, 17S)/17:0); PC(22:6(5Z,8E,10Z,13Z,15E,19Z)-2OH(7S, 17S)/18:0); PC(22:6(5Z,8E,10Z,13Z,15E,19Z)-2OH(7S, 17S)/18:1(11Z)); PC(22:6(5Z,8E,10Z,13Z,15E,19Z)-2OH(7S, 17S)/18:1(9Z)); PC(22:6(5Z,8E,10Z,13Z,15E,19Z)-2OH(7S, 17S)/18:2(9Z,12Z)); PC(22:6(5Z,8E,10Z,13Z,15E,19Z)-2OH(7S, 17S)/18:3(6Z,9Z,12Z)); PC(22:6(5Z,8E,10Z,13Z,15E,19Z)-2OH(7S, 17S)/18:3(9Z,12Z,15Z)); PC(22:6(5Z,8E,10Z,13Z,15E,19Z)-2OH(7S, 17S)/18:4(6Z,9Z,12Z,15Z)); PC(22:6(5Z,8E,10Z,13Z,15E,19Z)-2OH(7S, 17S)/20:0); PC(22:6(5Z,8E,10Z,13Z,15E,19Z)-2OH(7S, 17S)/20:1(11Z)); PC(22:6(5Z,8E,10Z,13Z,15E,19Z)-2OH(7S, 17S)/20:2(11Z,14Z)); PC(22:6(5Z,8E,10Z,13Z,15E,19Z)-2OH(7S, 17S)/20:3(5Z,8Z,11Z)); PC(22:6(5Z,8E,10Z,13Z,15E,19Z)-2OH(7S, 17S)/20:3(8Z,11Z,14Z)); PC(22:6(5Z,8E,10Z,13Z,15E,19Z)-2OH(7S, 17S)/20:4(5Z,8Z,11Z,14Z)); PC(22:6(5Z,8E,10Z,13Z,15E,19Z)-2OH(7S, 17S)/20:4(8Z,11Z,14Z,17Z)); PC(22:6(5Z,8E,10Z,13Z,15E,19Z)-2OH(7S, 17S)/20:5(5Z,8Z,11Z,14Z,17Z)); PC(22:6(5Z,8E,10Z,13Z,15E,19Z)-2OH(7S, 17S)/22:0); PC(22:6(5Z,8E,10Z,13Z,15E,19Z)-2OH(7S, 17S)/22:1(13Z)); PC(22:6(5Z,8E,10Z,13Z,15E,19Z)-2OH(7S, 17S)/22:2(13Z,16Z)); PC(22:6(5Z,8E,10Z,13Z,15E,19Z)-2OH(7S, 17S)/22:3(10Z,13Z,16Z)); PC(22:6(5Z,8E,10Z,13Z,15E,19Z)-2OH(7S, 17S)/22:4(7Z,10Z,13Z,16Z)); PC(22:6(5Z,8E,10Z,13Z,15E,19Z)-2OH(7S, 17S)/22:5(4Z,7Z,10Z,13Z,16Z)); PC(22:6(5Z,8E,10Z,13Z,15E,19Z)-2OH(7S, 17S)/22:5(7Z,10Z,13Z,16Z,19Z)); PC(22:6(5Z,8E,10Z,13Z,15E,19Z)-2OH(7S, 17S)/22:6(4Z,7Z,10Z,13Z,16Z,19Z)); PC(22:6(5Z,8E,10Z,13Z,15E,19Z)-2OH(7S, 17S)/24:0); PC(22:6(5Z,8E,10Z,13Z,15E,19Z)-2OH(7S, 17S)/24:1(15Z)); PC(22:6(5Z,8E,10Z,13Z,15E,19Z)-2OH(7S, 17S)/2:0); PC(22:6(5Z,8E,10Z,13Z,15E,19Z)-2OH(7S, 17S)/DiMe(11,3)); PC(22:6(5Z,8E,10Z,13Z,15E,19Z)-2OH(7S, 17S)/DiMe(11,5)); PC(22:6(5Z,8E,10Z,13Z,15E,19Z)-2OH(7S, 17S)/DiMe(13,5)); PC(22:6(5Z,8E,10Z,13Z,15E,19Z)-2OH(7S, 17S)/DiMe(9,3)); PC(22:6(5Z,8E,10Z,13Z,15E,19Z)-2OH(7S, 17S)/DiMe(9,5)); PC(22:6(5Z,8E,10Z,13Z,15E,19Z)-2OH(7S, 17S)/P-16:0); PC(22:6(5Z,8E,10Z,13Z,15E,19Z)-2OH(7S, 17S)/P-18:0); PC(22:6(5Z,8E,10Z,13Z,15E,19Z)-2OH(7S, 17S)/P-18:1(11Z)); PC(22:6(5Z,8E,10Z,13Z,15E,19Z)-2OH(7S, 17S)/P-18:1(9Z)); PC(24:0/18:1(12Z)-2OH(9,10)); PC(24:0/18:1(12Z)-O(9S,10R)); PC(24:0/18:1(9Z)-O(12,13)); PC(24:0/18:2(10E,12Z)+=O(9)); PC(24:0/18:2(9Z,11E)+=O(13)); PC(24:0/18:3(10,12,15)-OH(9)); PC(24:0/18:3(9,11,15)-OH(13)); PC(24:0/20:3(5Z,11Z,14Z)-O(8,9)); PC(24:0/20:3(5Z,8Z,11Z)-O(14R,15S)); PC(24:0/20:3(5Z,8Z,14Z)-O(11S,12R)); PC(24:0/20:3(6,8,11)-OH(5)); PC(24:0/20:3(8Z,11Z,14Z)-2OH(5,6)); PC(24:0/20:3(8Z,11Z,14Z)-O(5,6)); PC(24:0/20:4(5E,8Z,12Z,14Z)-OH(11R)); PC(24:0/20:4(5Z,7E,11Z,14Z)-OH(9)); PC(24:0/20:4(5Z,8Z,10E,14Z)-OH(12S)); PC(24:0/20:4(5Z,8Z,11Z,13E)+=O(15)); PC(24:0/20:4(5Z,8Z,11Z,13E)-OH(15S)); PC(24:0/20:4(5Z,8Z,11Z,14Z)-OH(16R)); PC(24:0/20:4(5Z,8Z,11Z,14Z)-OH(17)); PC(24:0/20:4(5Z,8Z,11Z,14Z)-OH(18R)); PC(24:0/20:4(5Z,8Z,11Z,14Z)-OH(19S)); PC(24:0/20:4(5Z,8Z,11Z,14Z)-OH(20)); PC(24:0/20:4(6E,8Z,11Z,13E)-2OH(5S,15S)); PC(24:0/20:4(6E,8Z,11Z,14Z)+=O(5)); PC(24:0/20:4(6E,8Z,11Z,14Z)-OH(5S)); PC(24:0/20:4(6Z,8E,10E,14Z)-2OH(5S,12R)); PC(24:0/20:4(7E,9E,11Z,13E)-3OH(5S,6R,15S)); PC(24:0/20:4(8Z,11Z,14Z,17Z)-2OH(5S,6R)); PC(24:0/20:5(5Z,8Z,10E,14Z,17Z)-OH(12)); PC(24:0/20:5(5Z,8Z,11Z,14Z,16E)-OH(18)); PC(24:0/20:5(5Z,8Z,11Z,14Z,16E)-OH(18R)); PC(24:0/20:5(6E,8Z,11Z,14Z,17Z)-OH(5)); PC(24:0/20:5(7Z,9Z,11E,13E,17Z)-3OH(5,6,15)); PC(24:0/22:5(4Z,7Z,10Z,13Z,19Z)-O(16,17)); PC(24:0/22:6(4Z,7Z,10Z,12E,16Z,19Z)-OH(14)); PC(24:0/22:6(4Z,7Z,10Z,13E,15E,19Z)-OH(17)); PC(24:0/22:6(4Z,7Z,11E,13Z,15E,19Z)-2OH(10S,17)); PC(24:0/22:6(4Z,8Z,10Z,13Z,16Z,19Z)-OH(7)); PC(24:0/22:6(5Z,7Z,10Z,13Z,16Z,19Z)-OH(4)); PC(24:0/22:6(5Z,8E,10Z,13Z,15E,19Z)-2OH(7S, 17S)); PC(24:0/5-iso PGF2VI); PC(24:0/6 keto-PGF1alpha); PC(24:0/LTE4); PC(24:0/PGD1); PC(24:0/PGD2); PC(24:0/PGE1); PC(24:0/PGE2); PC(24:0/PGF1alpha); PC(24:0/PGF2alpha); PC(24:0/PGJ2); PC(24:0/TXB2); PC(24:1(15Z)/18:1(12Z)-2OH(9,10)); PC(24:1(15Z)/18:1(12Z)-O(9S,10R)); PC(24:1(15Z)/18:1(9Z)-O(12,13)); PC(24:1(15Z)/18:2(10E,12Z)+=O(9)); PC(24:1(15Z)/18:2(9Z,11E)+=O(13)); PC(24:1(15Z)/18:3(10,12,15)-OH(9)); PC(24:1(15Z)/18:3(9,11,15)-OH(13)); PC(24:1(15Z)/20:3(5Z,11Z,14Z)-O(8,9)); PC(24:1(15Z)/20:3(5Z,8Z,11Z)-O(14R,15S)); PC(24:1(15Z)/20:3(5Z,8Z,14Z)-O(11S,12R)); PC(24:1(15Z)/20:3(6,8,11)-OH(5)); PC(24:1(15Z)/20:3(8Z,11Z,14Z)-2OH(5,6)); PC(24:1(15Z)/20:3(8Z,11Z,14Z)-O(5,6)); PC(24:1(15Z)/20:4(5E,8Z,12Z,14Z)-OH(11R)); PC(24:1(15Z)/20:4(5Z,7E,11Z,14Z)-OH(9)); PC(24:1(15Z)/20:4(5Z,8Z,10E,14Z)-OH(12S)); PC(24:1(15Z)/20:4(5Z,8Z,11Z,13E)+=O(15)); PC(24:1(15Z)/20:4(5Z,8Z,11Z,13E)-OH(15S)); PC(24:1(15Z)/20:4(5Z,8Z,11Z,14Z)-OH(16R)); PC(24:1(15Z)/20:4(5Z,8Z,11Z,14Z)-OH(17)); PC(24:1(15Z)/20:4(5Z,8Z,11Z,14Z)-OH(18R)); PC(24:1(15Z)/20:4(5Z,8Z,11Z,14Z)-OH(19S)); PC(24:1(15Z)/20:4(5Z,8Z,11Z,14Z)-OH(20)); PC(24:1(15Z)/20:4(6E,8Z,11Z,13E)-2OH(5S,15S)); PC(24:1(15Z)/20:4(6E,8Z,11Z,14Z)+=O(5)); PC(24:1(15Z)/20:4(6E,8Z,11Z,14Z)-OH(5S)); PC(24:1(15Z)/20:4(6Z,8E,10E,14Z)-2OH(5S,12R)); PC(24:1(15Z)/20:4(7E,9E,11Z,13E)-3OH(5S,6R,15S)); PC(24:1(15Z)/20:4(8Z,11Z,14Z,17Z)-2OH(5S,6R)); PC(24:1(15Z)/20:5(5Z,8Z,10E,14Z,17Z)-OH(12)); PC(24:1(15Z)/20:5(5Z,8Z,11Z,14Z,16E)-OH(18)); PC(24:1(15Z)/20:5(5Z,8Z,11Z,14Z,16E)-OH(18R)); PC(24:1(15Z)/20:5(6E,8Z,11Z,14Z,17Z)-OH(5)); PC(24:1(15Z)/20:5(7Z,9Z,11E,13E,17Z)-3OH(5,6,15)); PC(24:1(15Z)/22:5(4Z,7Z,10Z,13Z,19Z)-O(16,17)); PC(24:1(15Z)/22:6(4Z,7Z,10Z,12E,16Z,19Z)-OH(14)); PC(24:1(15Z)/22:6(4Z,7Z,10Z,13E,15E,19Z)-OH(17)); PC(24:1(15Z)/22:6(4Z,7Z,11E,13Z,15E,19Z)-2OH(10S,17)); PC(24:1(15Z)/22:6(4Z,8Z,10Z,13Z,16Z,19Z)-OH(7)); PC(24:1(15Z)/22:6(5Z,7Z,10Z,13Z,16Z,19Z)-OH(4)); PC(24:1(15Z)/22:6(5Z,8E,10Z,13Z,15E,19Z)-2OH(7S, 17S)); PC(24:1(15Z)/5-iso PGF2VI); PC(24:1(15Z)/6 keto-PGF1alpha); PC(24:1(15Z)/LTE4); PC(24:1(15Z)/PGD1); PC(24:1(15Z)/PGD2); PC(24:1(15Z)/PGE1); PC(24:1(15Z)/PGE2); PC(24:1(15Z)/PGF1alpha); PC(24:1(15Z)/PGF2alpha); PC(24:1(15Z)/PGJ2); PC(24:1(15Z)/TXB2); PC(2:0/18:1(12Z)-2OH(9,10)); PC(2:0/18:1(12Z)-O(9S,10R)); PC(2:0/18:1(9Z)-O(12,13)); PC(2:0/18:2(10E,12Z)+=O(9)); PC(2:0/18:2(9Z,11E)+=O(13)); PC(2:0/18:3(10,12,15)-OH(9)); PC(2:0/18:3(9,11,15)-OH(13)); PC(2:0/20:3(5Z,11Z,14Z)-O(8,9)); PC(2:0/20:3(5Z,8Z,11Z)-O(14R,15S)); PC(2:0/20:3(5Z,8Z,14Z)-O(11S,12R))